One subsystem of SRR9220573.asm1 (Gibbons-Lab/2021_microbiome_course_data), a genome-scale metabolic model of an organism or community that the file does not name: 3 reactions and 5 genes.
The model file names no subsystems; reactions are grouped by the subsystem or pathway that their identifiers have in BiGG, VMH, KEGG or MetaCyc, so a group may be only a fragment of its pathway.

reaction | equation | compartment | EC | gene rule | PMID
FORMATE-DEHYDROGENASE-NADP+-RXN | Formate + Nicotinamide adenine dinucleotide phosphate → CO2 + Nicotinamide adenine dinucleotide phosphate - reduced | cytosol | - | k141_10_2 or k141_9_217 | -
NADH dehydrogenase (ubiquinone-8 & 3.5 protons) | 4.5 H+ [cytosol] + Nicotinamide adenine dinucleotide - reduced [cytosol] + Ubiquinone-8 [cytosol] → 3.5 H+ [extracellular space] + Nicotinamide adenine dinucleotide [cytosol] + Ubiquinol-8 [cytosol] | several | 1.6.5.3 | k141_12_293 | -
Succinyl-coA reductase (NADPH) | H+ + Nicotinamide adenine dinucleotide phosphate - reduced + Succinyl-CoA ⇌ Coenzyme A + Nicotinamide adenine dinucleotide phosphate + Succinic semialdehyde | cytosol | 1.2.1.76 | k141_20_198 or k141_34_59 | -

Subsystem: Oxidoreduction of electron transfer metabolites